Ribosome - Marinobacter sp. NP-4(2019)
KEGG pathway manp03010
Organism: Marinobacter sp. NP-4(2019) (Prokaryotes > Bacteria > other Gammaproteobacteria > Marinobacter)
Derived from the reference map by orthology, which does not show that the pathway is active here.
Class: Genetic Information Processing > Translation

Genes
* EHN06_08445: 30S ribosomal protein S1 [K02945]
* rpsB (EHN06_07455): 30S ribosomal protein S2 [K02967]
* EHN06_04015: 30S ribosomal protein S3 [K02982]
* EHN06_04105: 30S ribosomal protein S4 [K02986]
* EHN06_04070: 30S ribosomal protein S5 [K02988]
* EHN06_05200: 30S ribosomal protein S6 [K02990]
* EHN06_03965: 30S ribosomal protein S7 [K02992]
* EHN06_04055: 30S ribosomal protein S8 [K02994]
* EHN06_04800: 30S ribosomal protein S9 [K02996]
* EHN06_03980: 30S ribosomal protein S10 [K02946]
* EHN06_04100: 30S ribosomal protein S11 [K02948]
* EHN06_03960: 30S ribosomal protein S12 [K02950]
* EHN06_04095: 30S ribosomal protein S13 [K02952]
* EHN06_04050: 30S ribosomal protein S14 [K02954]
* EHN06_17135: 30S ribosomal protein S15 [K02956]
* EHN06_05595: 30S ribosomal protein S16 [K02959]
* rpsQ (EHN06_04030): 30S ribosomal protein S17 [K02961]
* rpsR (EHN06_05205): 30S ribosomal protein S18 [K02963]
* EHN06_04005: 30S ribosomal protein S19 [K02965]
* EHN06_04570: 30S ribosomal protein S20 [K02968]
* EHN06_03635: 30S ribosomal protein S21 [K02970]
* EHN06_03935: 50S ribosomal protein L1 [K02863]
* EHN06_04000: 50S ribosomal protein L2 [K02886]
* EHN06_03985: 50S ribosomal protein L3 [K02906]
* EHN06_03990: 50S ribosomal protein L4 [K02926]
* EHN06_04045: 50S ribosomal protein L5 [K02931]
* EHN06_04060: 50S ribosomal protein L6 [K02933]
* EHN06_03945: 50S ribosomal protein L7/L12 [K02935]
* EHN06_05215: 50S ribosomal protein L9 [K02939]
* EHN06_03940: 50S ribosomal protein L10 [K02864]
* EHN06_04795: 50S ribosomal protein L13 [K02871]
* EHN06_04035: 50S ribosomal protein L14 [K02874]
* EHN06_04080: 50S ribosomal protein L15 [K02876]
* EHN06_04020: 50S ribosomal protein L16 [K02878]
* EHN06_04115: 50S ribosomal protein L17 [K02879]
* EHN06_04065: 50S ribosomal protein L18 [K02881]
* EHN06_05610: 50S ribosomal protein L19 [K02884]
* EHN06_07190: 50S ribosomal protein L20 [K02887]
* rplU (EHN06_04550): 50S ribosomal protein L21 [K02888]
* EHN06_04010: 50S ribosomal protein L22 [K02890]
* EHN06_03995: 50S ribosomal protein L23 [K02892]
* EHN06_04040: 50S ribosomal protein L24 [K02895]
* EHN06_05325: 50S ribosomal protein L25/general stress protein Ctc [K02897]
* EHN06_04555: 50S ribosomal protein L27 [K02899]
* EHN06_18285: 50S ribosomal protein L28 [K02902]
* EHN06_04025: 50S ribosomal protein L29 [K02904]
* EHN06_04075: 50S ribosomal protein L30 [K02907]
* EHN06_04395: 50S ribosomal protein L31 [K02909]
* EHN06_12750: 50S ribosomal protein L32 [K02911]
* rpmG (EHN06_18290): 50S ribosomal protein L33 [K02913]
* EHN06_00035: 50S ribosomal protein L34 [K02914]
* EHN06_07185: 50S ribosomal protein L35 [K02916]
* EHN06_04090: 50S ribosomal protein L36 [K02919]
* EHN06_04735: 16S ribosomal RNA [K01977]
* EHN06_03830: 16S ribosomal RNA [K01977]
* EHN06_07870: 16S ribosomal RNA [K01977]
* EHN06_07885: 23S ribosomal RNA [K01980]
* EHN06_04750: 23S ribosomal RNA [K01980]
* EHN06_03845: 23S ribosomal RNA [K01980]
* rrf (EHN06_03850): 5S ribosomal RNA [K01985]
* rrf (EHN06_04755): 5S ribosomal RNA [K01985]
* rrf (EHN06_07890): 5S ribosomal RNA [K01985]
